AGORA2 Mycobacterium abscessus 9808: Glyoxylate and dicarboxylate metabolism
Organism: Mycobacterium abscessus 9808
13 reactions and 16 genes.
Reactions are grouped by the subsystem they have in other AGORA2 strains.

1. Formate Dehydrogenase (FDH), EC 1.2.1.2
   Formate + NAD+ → CO2 + NADH  (cytoplasm)
   Genes: D498_RS0112925 or D498_RS0109790 or D498_RS0112920

2. Glyoxylate synthase, reversible (GLXS), EC 2.3.3.9
   CoA + H+ + L-malate ⇌ Acetyl-CoA + glyoxylate + H2O  (cytoplasm)
   Genes: 1246644.3.3185_45.peg

3. Glyoxylate Oxidase (GLXO1)
   glyoxylate + H2O + NAD+ → 2 H+ + NADH + oxalate(2-)  (cytoplasm)
   Genes: D498_RS0118460 or D498_RS0102335 or D498_RS0110920 or D498_RS0108885 or D498_RS0109455 or D498_RS0100790 or D498_RS0119030 or D498_RS0102915

4. Phosphoglycolate Phosphatase (PGLYCP), EC 3.1.3.18
   2-phosphonatoglycolate(3-) + H2O → glycolate + phosphate  (cytoplasm)
   Genes: D498_RS0113925

5. Glycolate oxidase (GLYCTO1), EC 1.1.3.15
   glycolate + O2 → glyoxylate + Hydrogen peroxide  (cytoplasm)
   Genes: unknown gene and D498_RS0111845

6. Glycolate oxidase (GLYCTO2), EC 1.1.3.15
   glycolate + Ubiquinone-8 → glyoxylate + Ubiquinol-8  (cytoplasm)
   Genes: unknown genes and D498_RS0111845

7. Glycolate oxidase (GLYCTO3), EC 1.1.3.15
   glycolate + Menaquinone 8 → glyoxylate + Menaquinol 8  (cytoplasm)
   Genes: unknown gene and D498_RS0111845 and unknown gene

8. Glycolate oxidase (GLYCTO4), EC 1.1.3.15
   2-Demethylmenaquinone 8 + glycolate → 2-Demethylmenaquinol 8 + glyoxylate  (cytoplasm)
   Genes: unknown genes and D498_RS0111845

9. (R,R)-tartrate carboxy-lyase (D-glycerate-forming) (TARCGLYL), EC 4.1.1.73
   H+ + L-tartrate ⇌ CO2 + D-glycerate  (cytoplasm)
   Genes: D498_RS0102010 and D498_RS0102010

10. tartronate semialdehyde reductase, NADP (TRSARry), EC 1.1.1.60
   2-Hydroxy-3-oxopropanoate + H+ + NADPH ⇌ D-glycerate + NADP+  (cytoplasm)
   Genes: D498_RS0110040

11. tartrate dehydrogenase (TARTRDH), EC 1.1.1.93
   NAD+ + L-tartrate ⇌ H+ + NADH + Oxaloglycolate  (cytoplasm)
   Genes: D498_RS0102010 and D498_RS0102010

12. meso-Tartaric acid:NAD+ oxidoreductase (TARTRDH2), EC 1.1.1.93
   NAD+ + meso-Tartrate ⇌ H+ + NADH + Oxaloglycolate  (cytoplasm)
   Genes: D498_RS0102010 and D498_RS0102010

13. tartronate semialdehyde reductase irreversible (TRSAR)
   2-Hydroxy-3-oxopropanoate + H+ + NADH → D-glycerate + NAD+  (cytoplasm)
   Genes: D498_RS0110040

Genes: D498_RS0112925, D498_RS0109790, D498_RS0112920, D498_RS0118460, D498_RS0102335, D498_RS0110920, D498_RS0108885, D498_RS0109455, D498_RS0100790, D498_RS0119030, D498_RS0102915, 1246644.3.3185_45.peg, D498_RS0111845, D498_RS0113925, D498_RS0102010, D498_RS0110040